One subsystem of blankName (saracardoso/Metabolic_Models), a genome-scale metabolic model of Homo sapiens: 12 reactions and 6 genes.

1. MAR02281, EC 1.14.19.1
   H+ + myristoyl-CoA + NADPH + O2 -> (9E)-tetradecenoyl-CoA + 2 H2O + NADP+  (cytosol)
   Genes: SCD or SCD5 Closed in the default model.

2. MAR02282, EC 1.14.19.1
   H+ + myristoyl-CoA + NADPH + O2 -> (7Z)-tetradecenoyl-CoA + 2 H2O + NADP+  (cytosol)
   Genes: SCD or SCD5 Closed in the default model.

3. MAR02284, EC 1.14.19.1
   H+ + myristoyl-CoA + NADPH + O2 -> 5-tetradecenoyl-CoA + 2 H2O + NADP+  (cytosol)
   Genes: SCD or SCD5 Closed in the default model.

4. MAR02286, EC 1.14.19.1
   H+ + NADPH + O2 + palmitoyl-CoA -> 2 H2O + NADP+ + palmitoleoyl-CoA  (cytosol)
   Genes: SCD or SCD5 Closed in the default model.

5. MAR02287, EC 1.14.19.1
   H+ + NADPH + O2 + palmitoyl-CoA -> 7-hexadecenoyl-CoA + 2 H2O + NADP+  (cytosol)
   Genes: SCD or SCD5 Closed in the default model.

6. MAR02292, EC 1.14.19.1
   H+ + NADPH + O2 + stearoyl-CoA -> (13Z)-octadecenoyl-CoA + 2 H2O + NADP+  (cytosol)
   Genes: SCD or SCD5 Closed in the default model.

7. MAR02293, EC 1.14.19.1
   H+ + NADPH + O2 + stearoyl-CoA -> cis-vaccenoyl-CoA + 2 H2O + NADP+  (cytosol)
   Genes: SCD or SCD5 Closed in the default model.

8. MAR02294, EC 1.14.19.1
   H+ + NADPH + O2 + stearoyl-CoA -> 2 H2O + NADP+ + oleoyl-CoA  (cytosol)
   Genes: SCD or SCD5 or FADS6 Closed in the default model.

9. MAR02359, EC 1.14.19.-
   H+ + NADPH + O2 + oleoyl-CoA -> (6Z,9Z)-octadecadienoyl-CoA + 2 H2O + NADP+  (cytosol)
   Genes: FADS2 or FADS1 or FADS3

10. MAR02295, EC 1.14.19.1
   H+ + NADPH + O2 + stearoyl-CoA -> (9E)-octadecenoyl-CoA + 2 H2O + NADP+  (cytosol)
   Genes: SCD or SCD5

11. MAR02296, EC 1.14.19.1
   H+ + NADPH + O2 + stearoyl-CoA -> (7Z)-octadecenoyl-CoA + 2 H2O + NADP+  (cytosol)
   Genes: SCD or SCD5

12. MAR02365, EC 1.14.19.-
   (8Z,11Z)-eicosadienoyl-CoA + H+ + NADPH + O2 -> (5Z,8Z,11Z)-eicosatrienoyl-CoA + 2 H2O + NADP+  (cytosol)
   Genes: FADS2 or FADS1 or FADS3

Genes: SCD, SCD5, FADS6, FADS2, FADS1, FADS3

Subsystem: Fatty acid desaturation (even-chain)